One subsystem of Generated by homology with MetaCyc database (JunGeng/Microbiota-D3), a genome-scale metabolic model of Blautia hansenii DSM 20583: 3 reactions and 3 genes.

1. L-aspartate oxidase, EC 1.4.3.16
   L-aspartate + oxygen -> hydrogen peroxide + 2-iminosuccinate + H+  (system)
   Genes: CGC63_RS08880

2. quinolinate synthase, EC 2.5.1.72
   glycerone phosphate + 2-iminosuccinate -> phosphate + quinolinate + 2 H2O  (system)
   Genes: WP_155815247.1

3. quinolinate phosphoribosyl transferase (decarboxylating);quinolinate phosphoribosyltransferase (decarboxylating);nicotinate-nucleotide pyrophosphorylase, EC 2.4.2.19
   2 H+ + 5-phospho-alpha-D-ribose 1-diphosphate + quinolinate -> CO2 + beta-nicotinate D-ribonucleotide + diphosphate  (system)
   Genes: nadC

Genes: CGC63_RS08880, nadC, WP_155815247.1

Subsystem: NAD de novo biosynthesis I (from aspartate)